Clostridium_sp__L2-50_fna_assembly_RAST_fbamodel_SEED_model (hzauzqy/Exogenous-Nutrients): Amino sugar and nucleotide sugar metabolism
Organism: an organism or community that the file does not name
8 reactions and 11 genes.
The model file names no subsystems; reactions are grouped by the subsystem or pathway that their identifiers have in BiGG, VMH, KEGG or MetaCyc, so a group may be only a fragment of its pathway.

- NADP + UDP-MurNAc <=> H+ + NADPH + UDP-N-acetylglucosamine enolpyruvate in the cytosol_0. UDP-N-acetylmuramate:NADP+ oxidoreductase (EC 1.1.1.158, 1.3.1.98), encoded by COBRAProtein479.
- H2O + Chitobiose => 2 N-Acetyl-D-glucosamine in the cytosol_0. chitobiose N acetylglucosaminohydrolase (EC 3.2.1.52), encoded by COBRAProtein508 or COBRAProtein507.
- Acetyl-CoA + D-Glucosamine1-phosphate => H+ + CoA + N-Acetyl-D-glucosamine1-phosphate in the cytosol_0. Acetyl-CoA:D-glucosamine-1-phosphate N-acetyltransferase (EC 2.3.1.157), encoded by (COBRAProtein528 or COBRAProtein527) and COBRAProtein528.
- UTP + N-Acetyl-D-glucosamine1-phosphate => PPi + UDP-N-acetylglucosamine in the cytosol_0. UTP:N-acetyl-alpha-D-glucosamine-1-phosphate uridylyltransferase (EC 2.7.7.23), encoded by (COBRAProtein528 and (COBRAProtein527 or COBRAProtein528)) or COBRAProtein574.
- UDP-N-acetylglucosamine + Phosphoenolpyruvate => Phosphate + UDP-N-acetylglucosamine enolpyruvate in the cytosol_0. Phosphoenolpyruvate UDP N acetyl D glucosamine 1 carboxyvinyl transferase (EC 2.5.1.7), encoded by COBRAProtein488.
- UDP-N-acetylglucosamine => UDP-N-acetyl-D-galactosamine in the cytosol_0. UDP-N-acetyl-D-glucosamine 4-epimerase (EC 5.1.3.2, 5.1.3.7), encoded by unknown gene.
- UDP-N-acetylglucosamine => UDP-N-acetyl-D-mannosamine in the cytosol_0. UDP-N-acetyl-D-glucosamine 2-epimerase (EC 5.1.3.14), encoded by unknown gene.
- D-Glucosamine1-phosphate <=> D-Glucosamine phosphate in the cytosol_0. D-Glucosamine 1-phosphate 1,6-phosphomutase (EC 5.4.2.10), encoded by COBRAProtein558 or COBRAProtein559 or COBRAProtein560 or COBRAProtein557.

Genes: COBRAProtein479, COBRAProtein488, COBRAProtein508, COBRAProtein507, COBRAProtein528, COBRAProtein527, COBRAProtein558, COBRAProtein559, COBRAProtein560, COBRAProtein557, COBRAProtein574